Transport, Inner Membrane in an organism or community that the file does not name
Subsystem of bin91.mdl (vicru93/Community-scale-metabolic-modelling-in-AD), a genome-scale metabolic model of an organism or community that the file does not name. It holds 26 reactions and 42 genes.
The model file names no subsystems; reactions are grouped by the subsystem or pathway that their identifiers have in BiGG, VMH, KEGG or MetaCyc, so a group may be only a fragment of its pathway.

1. Na+/Proline-L symporter
   L-Proline [extracellular space] + Na+ [extracellular space] <-> L-Proline [cytosol] + Na+ [cytosol]
   Genes: bin91.fa_assembly.RAST.CDS.644_mRNA and bin91.fa_assembly.RAST.CDS.644

2. D-glucosamine transport via PEP:Pyr PTS
   Phosphoenolpyruvate [cytosol] + GLUM [extracellular space] <-> Pyruvate [cytosol] + D-Glucosamine phosphate [cytosol]
   Genes: bin91.fa_assembly.RAST.CDS.1443_mRNA and bin91.fa_assembly.RAST.CDS.1442_mRNA and bin91.fa_assembly.RAST.CDS.1442 and bin91.fa_assembly.RAST.CDS.694_mRNA and bin91.fa_assembly.RAST.CDS.694 and bin91.fa_assembly.RAST.CDS.1443

3. D-fructose transport via PEP:Pyr PTS
   Phosphoenolpyruvate [cytosol] + D-Fructose [extracellular space] <-> Pyruvate [cytosol] + D-fructose-1-phosphate [cytosol]
   Genes: bin91.fa_assembly.RAST.CDS.1443_mRNA and bin91.fa_assembly.RAST.CDS.1442_mRNA and bin91.fa_assembly.RAST.CDS.1442 and bin91.fa_assembly.RAST.CDS.694_mRNA and bin91.fa_assembly.RAST.CDS.694 and bin91.fa_assembly.RAST.CDS.1443

4. maltose transport via PEP:Pyr PTS
   Phosphoenolpyruvate [cytosol] + Maltose [extracellular space] <-> Pyruvate [cytosol] + maltose-6-phosphate [cytosol]
   Genes: bin91.fa_assembly.RAST.CDS.1443_mRNA and bin91.fa_assembly.RAST.CDS.1442_mRNA and bin91.fa_assembly.RAST.CDS.1442 and bin91.fa_assembly.RAST.CDS.694_mRNA and bin91.fa_assembly.RAST.CDS.694 and bin91.fa_assembly.RAST.CDS.1443

5. sucrose transport via PEP:Pyr PTS
   Phosphoenolpyruvate [cytosol] + Sucrose [extracellular space] <-> Pyruvate [cytosol] + 6-Phosphosucrose [cytosol]
   Genes: bin91.fa_assembly.RAST.CDS.1443_mRNA and bin91.fa_assembly.RAST.CDS.1442_mRNA and bin91.fa_assembly.RAST.CDS.1442 and bin91.fa_assembly.RAST.CDS.694_mRNA and bin91.fa_assembly.RAST.CDS.694 and bin91.fa_assembly.RAST.CDS.1443

6. Galactitol transport via PEP:Pyr PTS
   Phosphoenolpyruvate [cytosol] + Dulcose [extracellular space] <-> Pyruvate [cytosol] + Galactitol 1-phosphate [cytosol]
   Genes: bin91.fa_assembly.RAST.CDS.1443_mRNA and bin91.fa_assembly.RAST.CDS.1442_mRNA and bin91.fa_assembly.RAST.CDS.1442 and bin91.fa_assembly.RAST.CDS.694_mRNA and bin91.fa_assembly.RAST.CDS.694 and bin91.fa_assembly.RAST.CDS.1443

7. arbutin transport via PEP:Pyr PTS
   Phosphoenolpyruvate [cytosol] + Ursin [extracellular space] <-> Pyruvate [cytosol] + Arbutin-6P [cytosol]
   Genes: bin91.fa_assembly.RAST.CDS.1443_mRNA and bin91.fa_assembly.RAST.CDS.1442_mRNA and bin91.fa_assembly.RAST.CDS.1442 and bin91.fa_assembly.RAST.CDS.694_mRNA and bin91.fa_assembly.RAST.CDS.694 and bin91.fa_assembly.RAST.CDS.1443

8. D-mannose transport via PEP:Pyr PTS
   Phosphoenolpyruvate [cytosol] + D-Mannose [extracellular space] <-> Pyruvate [cytosol] + D-mannose-6-phosphate [cytosol]
   Genes: bin91.fa_assembly.RAST.CDS.1443_mRNA and bin91.fa_assembly.RAST.CDS.1442_mRNA and bin91.fa_assembly.RAST.CDS.1442 and bin91.fa_assembly.RAST.CDS.694_mRNA and bin91.fa_assembly.RAST.CDS.694 and bin91.fa_assembly.RAST.CDS.1443

9. trehalose transport via PEP:Pyr PTS
   Phosphoenolpyruvate [cytosol] + TRHL [extracellular space] <-> Pyruvate [cytosol] + Trehalose 6-phosphate [cytosol]
   Genes: bin91.fa_assembly.RAST.CDS.1443_mRNA and bin91.fa_assembly.RAST.CDS.1442_mRNA and bin91.fa_assembly.RAST.CDS.1442 and bin91.fa_assembly.RAST.CDS.694_mRNA and bin91.fa_assembly.RAST.CDS.694 and bin91.fa_assembly.RAST.CDS.1443

10. Transport of cytidine, extracellular
   H+ [extracellular space] + Cytidine [extracellular space] <-> H+ [cytosol] + Cytidine [cytosol]
   Genes: bin91.fa_assembly.RAST.CDS.1348 and bin91.fa_assembly.RAST.CDS.1348_mRNA

11. oligopeptide-transporting ATPase, EC 3.6.3.23
   H2O [cytosol] + ATP [cytosol] + Cys-Gly [extracellular space] -> ADP [cytosol] + Phosphate [cytosol] + H+ [cytosol] + Cys-Gly [cytosol]
   Genes: bin91.fa_assembly.RAST.CDS.860 and bin91.fa_assembly.RAST.CDS.588_mRNA and bin91.fa_assembly.RAST.CDS.860_mRNA and bin91.fa_assembly.RAST.CDS.2377 and bin91.fa_assembly.RAST.CDS.588 and bin91.fa_assembly.RAST.CDS.2377_mRNA

12. nonpolar-amino-acid-transporting ATPase, EC 3.6.3.22
   H2O [cytosol] + ATP [cytosol] + L-Methionine [extracellular space] -> ADP [cytosol] + Phosphate [cytosol] + L-Methionine [cytosol] + H+ [cytosol]
   Genes: bin91.fa_assembly.RAST.CDS.1536

13. spermidine transport via ABC system, EC 3.6.3.31
   H2O [cytosol] + ATP [cytosol] + Spermidine [extracellular space] -> ADP [cytosol] + Phosphate [cytosol] + H+ [cytosol] + Spermidine [cytosol]
   Genes: bin91.fa_assembly.RAST.CDS.1311_mRNA and bin91.fa_assembly.RAST.CDS.514_mRNA and bin91.fa_assembly.RAST.CDS.1312 and bin91.fa_assembly.RAST.CDS.1313 and bin91.fa_assembly.RAST.CDS.1313_mRNA and bin91.fa_assembly.RAST.CDS.1311 and bin91.fa_assembly.RAST.CDS.514 and bin91.fa_assembly.RAST.CDS.1314_mRNA and bin91.fa_assembly.RAST.CDS.1314 and bin91.fa_assembly.RAST.CDS.1312_mRNA

14. Xanthine ion-coupled transport, EC 2.A.40.-.-
   H+ [extracellular space] + XAN [extracellular space] <-> H+ [cytosol] + XAN [cytosol]
   Genes: bin91.fa_assembly.RAST.CDS.1069 and bin91.fa_assembly.RAST.CDS.1069_mRNA

15. Maltose-ABC transport, EC 3.6.3.19, 3.6.3.18
   H2O [cytosol] + ATP [cytosol] + Maltose [extracellular space] -> ADP [cytosol] + Phosphate [cytosol] + H+ [cytosol] + Maltose [cytosol]
   Genes: (bin91.fa_assembly.RAST.CDS.142_mRNA and bin91.fa_assembly.RAST.CDS.140 and bin91.fa_assembly.RAST.CDS.141_mRNA and bin91.fa_assembly.RAST.CDS.142 and bin91.fa_assembly.RAST.CDS.140_mRNA and bin91.fa_assembly.RAST.CDS.141) or (bin91.fa_assembly.RAST.CDS.796_mRNA and bin91.fa_assembly.RAST.CDS.796)

16. Glycine betaine transport via ABC system, EC 3.A.1.12.-
   H2O [cytosol] + ATP [cytosol] + BET [extracellular space] -> ADP [cytosol] + Phosphate [cytosol] + H+ [cytosol] + BET [cytosol]
   Genes: bin91.fa_assembly.RAST.CDS.152 and bin91.fa_assembly.RAST.CDS.154_mRNA and bin91.fa_assembly.RAST.CDS.153 and bin91.fa_assembly.RAST.CDS.154 and bin91.fa_assembly.RAST.CDS.153_mRNA

17. D-glucose transport via PEP:Pyr PTS
   D-Glucose [extracellular space] + Phosphoenolpyruvate [cytosol] -> Pyruvate [cytosol] + D-glucose-6-phosphate [cytosol]
   Genes: bin91.fa_assembly.RAST.CDS.1443_mRNA and bin91.fa_assembly.RAST.CDS.1442_mRNA and bin91.fa_assembly.RAST.CDS.1442 and bin91.fa_assembly.RAST.CDS.694_mRNA and bin91.fa_assembly.RAST.CDS.694 and bin91.fa_assembly.RAST.CDS.1443

18. Crotono-betaine ABC transport
   H2O [cytosol] + ATP [cytosol] + crotonobetaine [extracellular space] -> ADP [cytosol] + Phosphate [cytosol] + H+ [cytosol] + crotonobetaine [cytosol]
   Genes: bin91.fa_assembly.RAST.CDS.154_mRNA and bin91.fa_assembly.RAST.CDS.153 and bin91.fa_assembly.RAST.CDS.154 and bin91.fa_assembly.RAST.CDS.153_mRNA

19. D-alanyl-D-alanine (DalaDala) transport via ABC system (periplasm), EC 3.6.3.23
   H2O [cytosol] + ATP [cytosol] + Ala-Ala [extracellular space] -> ADP [cytosol] + Phosphate [cytosol] + H+ [cytosol] + Ala-Ala [cytosol]
   Genes: bin91.fa_assembly.RAST.CDS.588 and bin91.fa_assembly.RAST.CDS.588_mRNA

20. deoxyuridine transport in via proton symport (periplasm)
   H+ [extracellular space] + Deoxyuridine [extracellular space] <-> H+ [cytosol] + Deoxyuridine [cytosol]
   Genes: bin91.fa_assembly.RAST.CDS.1348 and bin91.fa_assembly.RAST.CDS.1348_mRNA

21. deoxyguanosine transport in via proton symport (periplasm)
   H+ [extracellular space] + Deoxyguanosine [extracellular space] <-> H+ [cytosol] + Deoxyguanosine [cytosol]
   Genes: bin91.fa_assembly.RAST.CDS.1348 and bin91.fa_assembly.RAST.CDS.1348_mRNA

22. H2Ot5
   H2O [extracellular space] <-> H2O [cytosol]

23. acetate reversible transport via proton symport, EC 2.A.1.13.-
   Acetate [extracellular space] + H+ [extracellular space] <-> Acetate [cytosol] + H+ [cytosol]

24. (R)-Propane-1,2-diol transport via diffusion (extracellular to periplasm)
   (R)-1,2-Propanediol [cytosol] <-> (R)-1,2-Propanediol [extracellular space]

25. L-tryptophan transport in via proton symport, EC 2.A.3.1.-
   L-Tryptophan [extracellular space] + H+ [extracellular space] -> L-Tryptophan [cytosol] + H+ [cytosol]

26. thiamine transport via ABC system, EC 7.6.2.p
   H2O [cytosol] + ATP [cytosol] + Thiamin [extracellular space] -> ADP [cytosol] + Phosphate [cytosol] + H+ [cytosol] + Thiamin [cytosol]

Genes: bin91.fa_assembly.RAST.CDS.644_mRNA, bin91.fa_assembly.RAST.CDS.644, bin91.fa_assembly.RAST.CDS.1443_mRNA, bin91.fa_assembly.RAST.CDS.1442_mRNA, bin91.fa_assembly.RAST.CDS.1442, bin91.fa_assembly.RAST.CDS.694_mRNA, bin91.fa_assembly.RAST.CDS.694, bin91.fa_assembly.RAST.CDS.1443, bin91.fa_assembly.RAST.CDS.1348, bin91.fa_assembly.RAST.CDS.1348_mRNA, bin91.fa_assembly.RAST.CDS.860, bin91.fa_assembly.RAST.CDS.588_mRNA, bin91.fa_assembly.RAST.CDS.860_mRNA, bin91.fa_assembly.RAST.CDS.2377, bin91.fa_assembly.RAST.CDS.588, bin91.fa_assembly.RAST.CDS.2377_mRNA, bin91.fa_assembly.RAST.CDS.1536, bin91.fa_assembly.RAST.CDS.1311_mRNA, bin91.fa_assembly.RAST.CDS.514_mRNA, bin91.fa_assembly.RAST.CDS.1312, bin91.fa_assembly.RAST.CDS.1313, bin91.fa_assembly.RAST.CDS.1313_mRNA, bin91.fa_assembly.RAST.CDS.1311, bin91.fa_assembly.RAST.CDS.514, bin91.fa_assembly.RAST.CDS.1314_mRNA, bin91.fa_assembly.RAST.CDS.1314, bin91.fa_assembly.RAST.CDS.1312_mRNA, bin91.fa_assembly.RAST.CDS.1069, bin91.fa_assembly.RAST.CDS.1069_mRNA, bin91.fa_assembly.RAST.CDS.142_mRNA, bin91.fa_assembly.RAST.CDS.140, bin91.fa_assembly.RAST.CDS.141_mRNA, bin91.fa_assembly.RAST.CDS.142, bin91.fa_assembly.RAST.CDS.140_mRNA, bin91.fa_assembly.RAST.CDS.141, bin91.fa_assembly.RAST.CDS.796_mRNA, bin91.fa_assembly.RAST.CDS.796, bin91.fa_assembly.RAST.CDS.152, bin91.fa_assembly.RAST.CDS.154_mRNA, bin91.fa_assembly.RAST.CDS.153, bin91.fa_assembly.RAST.CDS.154, bin91.fa_assembly.RAST.CDS.153_mRNA